Model Exported from COBRA Toolbox (emilpaulitz/PCM): MetaCyc:sucrose biosynthesis II
Organism: an organism or community that the file does not name
5 reactions and 19 genes.

1. alpha-D-Glucose 6-phosphate ketol-isomerase, EC 5.3.1.9
   alpha-D-Glucose 6-phosphate <=> D-Fructose 6-phosphate  (chloroplast)
   Genes: LOC120000782 or LOC120011417 or lcl_NC_052237.1_prot_XP_038704839.1_1564 or lcl_NC_052237.1_prot_XP_038704840.1_1565 or lcl_NC_052243.1_prot_XP_038718452.1_1653

2. UDP-glucose:D-fructose-6-phosphate 2-alpha-D-glucosyltransferase, EC 2.4.1.14
   UDP-Glucose + D-Fructose 6-phosphate => Uridine diphosphate + H+, proton + Sucrose 6'-phosphate  (chloroplast)
   Genes: Potri.018G124700 or Potri.018G025100 or Potri.006G064300 or Potri.017G057800 or Potri.013G095500 or Potri.001G317600
   Note: Evidence and GPR from Uniprot or BRENDA

3. alpha-D-glucose 1,6-phosphomutase, EC 5.4.2.2
   2 H+, proton + Glucose 1-phosphate <=> D-Glucose 6-phosphate  (chloroplast)
   Genes: LOC119985679 or lcl_NC_052250.1_prot_XP_038685927.1_1330 or lcl_NC_052250.1_prot_XP_038685928.1_1329

4. sucrose-6F-phosphate phosphohydrolase, EC 3.1.3.24
   H2O, water + Sucrose 6'-phosphate => Orthophosphate + 2 H+, proton + Sucrose  (chloroplast)
   Genes: Potri.006G199800 or Potri.008G013300 or Potri.016G066100
   Note: Evidence and GPR from Uniprot or BRENDA

5. Phosphoglucomutase, EC 5.4.2.2
   beta-D-glucose 6-phosphate <=> Glucose 1-phosphate  (chloroplast)
   Genes: LOC119985679 or lcl_NC_052236.1_prot_XP_038701706.1_1216 or lcl_NC_052244.1_prot_XP_038721369.1_1081 or lcl_NC_052250.1_prot_XP_038685927.1_1330 or lcl_NC_052250.1_prot_XP_038685928.1_1329